888060.3 (emmamglass/ProbioticsAndWomensHealth): Butanoate metabolism
Organism: Centipeda periodontii DSM 2778
7 reactions and 4 genes.
The model file names no subsystems; reactions are grouped by the subsystem or pathway that their identifiers have in BiGG, VMH, KEGG or MetaCyc, so a group may be only a fragment of its pathway.
Gene identifiers with a prefix, such as selt:BCS37_05120, appear to be sequence matches in KEGG and can belong to other species.

- D-Malate + NAD <-> NADH + CO2 + Pyruvate in the cytosol. (R)-Malate:NAD+ oxidoreductase (decarboxylating) (EC 1.1.1.83), encoded by selt:BCS37_05120.
- (S,S)-2,3-Butanediol + NAD <-> NADH + H+ + ACTN in the cytosol. (S,S)-Butane-2,3-diol:NAD+ oxidoreductase (EC 1.1.1.76), encoded by xho:A9255_02245.
- ACTN + NAD <-> DTYL + NADH + H+ in the cytosol. Acetoin:NAD+ oxidoreductase (EC 1.1.1.-, 1.1.1.304, 1.1.1.5), encoded by xho:A9255_02245.
- (-)-acetoin + NAD <-> NADH + H+ + DTYL in the cytosol. (R)-Acetoin:NAD+ oxidoreductase (EC 1.1.1.303), encoded by pnp:IJ22_26630.
- BDOH + NAD <-> NADH + H+ + ACTN in the cytosol. (R,R)-Butane-2,3-diol:NAD+ oxidoreductase (EC 1.1.1.4), encoded by pnp:IJ22_26630.
- Butanal + NADH + H+ <-> n-Butanol + NAD in the cytosol. rxn02527 (EC 1.1.1.-), encoded by cby:CLM_1584.
- NADPH + H+ + Butanal <-> NADP + n-Butanol in the cytosol. ENZRXN-201-RXN (EC 1.1.1.-), encoded by cby:CLM_1584.